One subsystem of AGORA2 Enterococcus faecalis RMC5, a genome-scale metabolic model of Enterococcus faecalis RMC5, version 2.01: 11 reactions and 1 gene.

1. Cobinamide adenyltransferase, EC 2.5.1.17
   ATP + Cobinamide + H+ <-> Adenosyl cobinamide + triphosphate(5-)  (cytosol)

2. Adenosyl cobinamide kinase, EC 2.7.1.156
   Adenosyl cobinamide + ATP -> Adenosyl cobinamide phosphate + ADP + H+  (cytosol)

3. Adenosyl cobinamide phosphate guanyltransferase, EC 2.7.1.156
   Adenosyl cobinamide phosphate + GTP + H+ -> Adenosine-GDP-cobinamide + Diphosphate  (cytosol)

4. Adenosylcobalamin 5-phosphate synthase, EC 3.1.3.73
   Adenosine-GDP-cobinamide + N1-(alpha-D-ribosyl)-5,6-dimethylbenzimidazole -> Adenosylcobalamin + GMP + H+  (cytosol)

5. Oxygen Independent coproporphyrinogen-III oxidase, EC 1.3.99.22
   2 S-Adenosyl-L-methionine + Coproporphyrinogen III -> 2 CO2 + 2 5-Deoxyadenosine + 2 L-methionine + Protoporphyrinogen IX  (cytosol)

6. protoporphyrinogen oxidase (anaerobic), EC 1.3.3.4
   3 Fumarate + Protoporphyrinogen IX -> Protoporphyrin + 3 Succinate  (cytosol)

7. cob(I)yrinic acid a,c-diamide adenosyltransferase, EC 2.5.1.17
   ATP + Cob(I)yrinate a,c diamide + H+ -> Adenosyl cobyrinate diamide + triphosphate(5-)  (cytosol)
   Genes: 1169289.3.1358_31.peg

8. alpha-ribazole 5-phosphate phosphatase, EC 3.1.3.-
   N1-(5-Phospho-alpha-D-ribosyl)-5,6-dimethylbenzimidazole + H2O -> phosphate + N1-(alpha-D-ribosyl)-5,6-dimethylbenzimidazole  (cytosol)

9. uroporphyrinogen methyltransferase, EC 2.1.1.107
   2 S-Adenosyl-L-methionine + Uroporphyrinogen III -> 2 S-Adenosyl-L-homocysteine + dihydrosirohydrochlorin + H+  (cytosol)

10. sirohydrochlorin dehydrogenase (NAD), EC 1.3.1.76, 2.1.1.107
   dihydrosirohydrochlorin + NAD+ -> H+ + NADH + sirohydrochlorin  (cytosol)

11. sirohydrochlorin ferrochelatase, EC 2.1.1.107, 1.3.1.76, 4.99.1.4
   Fe2+ + sirohydrochlorin -> 3 H+ + Siroheme  (cytosol)

Subsystem: Vitamin B12 metabolism